Pathway: Butanoate metabolism - Bacillus velezensis UCMB5036
KEGG pathway baml00650
Organism: Bacillus velezensis UCMB5036 (Prokaryotes > Bacteria > Bacilli > Bacillus)
Derived from the reference map by orthology, which does not show that the pathway is active here.
Class: Metabolism > Carbohydrate metabolism

Ketone body biosynthesis, acetyl-CoA => acetoacetate/3-hydroxybutyrate/acetone (module M00088, partly present)
(1) Acetyl-CoA <=> Acetoacetyl-CoA. 2 Acetyl-CoA <=> CoA + Acetoacetyl-CoA (R00238, EC 2.3.1.9). Catalysed by acetyl-CoA C-acetyltransferase: yhfS (BAM5036_0956), mmgA (BAM5036_2168).
(2) Acetoacetyl-CoA + Acetyl-CoA => (S)-3-Hydroxy-3-methylglutaryl-CoA. Reaction R01978. No gene is listed for this step.
(3) (S)-3-Hydroxy-3-methylglutaryl-CoA => Acetoacetate + Acetyl-CoA. (S)-3-Hydroxy-3-methylglutaryl-CoA <=> Acetyl-CoA + Acetoacetate (R01360, EC 4.1.3.4). Catalysed by hydroxymethylglutaryl-CoA lyase: yngG (BAM5036_1772).
(4) Acetoacetate <=> (R)-3-Hydroxybutanoate. (R)-3-Hydroxybutanoate + NAD+ <=> Acetoacetate + NADH + H+ (R01361, EC 1.1.1.30). Catalysed by 3-hydroxybutyrate dehydrogenase: yxjF (BAM5036_1757), yxjF (BAM5036_3698).
(5) From the product of step 3: Acetoacetate => Acetone. Acetoacetate <=> Acetone + CO2 (R01366, EC 4.1.1.4). Catalysed by acetoacetate decarboxylase: adc (BAM5036_2915).

GABA (gamma-Aminobutyrate) shunt (module M00027, partly present)
(1) L-Glutamate => 4-Aminobutanoate. Reaction R00261. No gene is listed for this step.
(2) 4-Aminobutanoate <=> Succinate semialdehyde. 4-Aminobutanoate + 2-Oxoglutarate <=> Succinate semialdehyde + L-Glutamate (R01648, EC 2.6.1.19). Catalysed by 4-aminobutyrate aminotransferase / (S)-3-amino-2-methylpropionate transaminase / 5-aminovalerate transaminase: gabT (BAM5036_0374).
(3) Succinate semialdehyde => Succinate. Succinate semialdehyde + NAD+ + H2O <=> Succinate + NADH + H+ (R00713, EC 1.2.1.16). Catalysed by succinate-semialdehyde dehydrogenase / glutarate-semialdehyde dehydrogenase: gabD (BAM5036_0375). Alternatively: Succinate semialdehyde + NADP+ + H2O <=> Succinate + NADPH + H+ (R00714, EC 1.2.1.16, 1.2.1.79). Catalysed by succinate-semialdehyde dehydrogenase / glutarate-semialdehyde dehydrogenase: gabD.

Further reactions
Acetoacetate <=> Acetoacetyl-CoA. Succinyl-CoA + Acetoacetate <=> Succinate + Acetoacetyl-CoA (R00410, EC 2.8.3.5). Catalysed by 3-oxoacid CoA-transferase subunit A: atoA (BAM5036_1759); 3-oxoacid CoA-transferase subunit B: atoB (BAM5036_1758).
Acetoacetyl-CoA <=> Acetoacetate. Acetoacetyl-CoA + Acetate <=> Acetoacetate + Acetyl-CoA (R01359, EC 2.8.3.8). Catalysed by acetate CoA/acetoacetate CoA-transferase alpha subunit: yodS (BAM5036_1888); acetate CoA/acetoacetate CoA-transferase beta subunit: yodR (BAM5036_1887).
Succinate <=> Fumarate. Quinone + Succinate <=> Hydroquinone + Fumarate (R02164, EC 1.3.5.1). Catalysed by succinate dehydrogenase flavoprotein subunit: sdhA (BAM5036_2491); succinate dehydrogenase iron-sulfur subunit: sdhB (BAM5036_2490); succinate dehydrogenase cytochrome b subunit: sdhC (BAM5036_2492).
(R)-Malate <=> Pyruvate. (R)-Malate + NAD+ <=> Pyruvate + CO2 + NADH + H+ (R00215, EC 1.1.1.83). Catalysed by tartrate dehydrogenase/decarboxylase / D-malate dehydrogenase: ycsA (BAM5036_0535).
Pyruvate => (S)-2-Acetolactate. (S)-2-Acetolactate + CO2 <=> 2 Pyruvate (R00226, EC 2.2.1.6). Catalysed by acetolactate synthase I/II/III large subunit: ilvB (BAM5036_2478), alsS (BAM5036_3242); acetolactate synthase I/III small subunit: ilvH (BAM5036_2477).
(S)-2-Acetolactate => (R)-Acetoin. (S)-2-Acetolactate <=> (R)-Acetoin + CO2 (R02948, EC 4.1.1.5). Catalysed by acetolactate decarboxylase: alsD (BAM5036_3241).
(R)-Acetoin <=> (R,R)-Butane-2,3-diol. (R,R)-Butane-2,3-diol + NAD+ <=> (R)-Acetoin + NADH + H+ (R02946, EC 1.1.1.4). Catalysed by (R,R)-butanediol dehydrogenase / meso-butanediol dehydrogenase / diacetyl reductase: gutB (BAM5036_0166), bdhA (BAM5036_0585).
Diacetyl => (R)-Acetoin. (R)-Acetoin + NAD+ <=> Diacetyl + NADH + H+ (R02855, EC 1.1.1.303). Catalysed by (R,R)-butanediol dehydrogenase / meso-butanediol dehydrogenase / diacetyl reductase: gutB, bdhA.
Butanoyl-CoA <=> Butanoylphosphate. Butanoyl-CoA + Orthophosphate <=> CoA + Butanoylphosphate (R01174, EC 2.3.1.19). Catalysed by phosphate butyryltransferase: ptb (BAM5036_2160).
Butanoyl-CoA <=> Butanoic acid. Butanoyl-CoA + Acetate <=> Butanoic acid + Acetyl-CoA (R01179, EC 2.8.3.8). Catalysed by acetate CoA/acetoacetate CoA-transferase alpha subunit: yodS; acetate CoA/acetoacetate CoA-transferase beta subunit: yodR.
Butanoic acid <=> Butanoylphosphate. ATP + Butanoic acid <=> ADP + Butanoylphosphate (R01688, EC 2.7.2.7). Catalysed by butyrate kinase: buk (BAM5036_2158).
Crotonoyl-CoA <=> (S)-3-Hydroxybutanoyl-CoA. (S)-3-Hydroxybutanoyl-CoA <=> Crotonoyl-CoA + H2O (R03026, EC 4.2.1.150). Catalysed by short-chain-enoyl-CoA hydratase: yngF (BAM5036_1771).
(S)-3-Hydroxybutanoyl-CoA <=> Acetoacetyl-CoA. (S)-3-Hydroxybutanoyl-CoA + NAD+ <=> Acetoacetyl-CoA + NADH + H+ (R01975, EC 1.1.1.35). Catalysed by 3-hydroxyacyl-CoA dehydrogenase: fadN (BAM5036_2907).
(S)-3-Hydroxybutanoyl-CoA <=> Acetoacetyl-CoA. (S)-3-Hydroxybutanoyl-CoA + NADP+ <=> Acetoacetyl-CoA + NADPH + H+ (R01976, EC 1.1.1.157). Catalysed by 3-hydroxybutyryl-CoA dehydrogenase: mmgB (BAM5036_2167).
meso-2,3-Butanediol <=> (S)-Acetoin. meso-2,3-Butanediol + NAD+ <=> (S)-Acetoin + NADH + H+ (R10504, EC 1.1.1.-). Catalysed by (R,R)-butanediol dehydrogenase / meso-butanediol dehydrogenase / diacetyl reductase: gutB, bdhA.
